2-Oxocarboxylic acid metabolism in an organism or community that the file does not name
Subsystem of model_Cparapsilosis_Clean (Jeong-Ih-Shin/polymicrobial-otitis-gem), a genome-scale metabolic model of an organism or community that the file does not name. It holds 50 reactions and 31 genes.

1. Homoisocitrate <=> (Z)-But-1-ene-1,2,4-tricarboxylate + H2O (R04371__cyto), EC 4.2.1.114, 4.2.1.36
   C05662_Homoisocitrate ⇌ C04002_(Z)-But-1-ene-1,2,4-tricarboxylate + C00001  (cytoplasmic)
   Genes: CPAR2_500690

2. (2R,3S)-3-Isopropylmalate <=> 2-Isopropylmaleate + H2O (R04001__cyto), EC 4.2.1.33
   C04411_(2R,3S)-3-Isopropylmalate ⇌ C02631_2-Isopropylmaleate + C00001  (cytoplasmic)
   Genes: CPAR2_800360

3. alpha-Isopropylmalate <=> 2-Isopropylmaleate + H2O (R03968__cyto), EC 4.2.1.33
   C02504_alpha-Isopropylmalate ⇌ C02631_2-Isopropylmaleate + C00001  (cytoplasmic)
   Genes: CPAR2_800360

4. (R)-2-Hydroxybutane-1,2,4-tricarboxylate + CoA => Acetyl-CoA + H2O + 2-Oxoglutarate (R00271__cyto)
   C00024_Acetyl-CoA + C00026_2-Oxoglutarate + C00001 → C00010_CoA + C01251_(R)-2-Hydroxybutane-1,2,4-tricarboxylate  (cytoplasmic)

5. (R)-2-Hydroxybutane-1,2,4-tricarboxylate <=> (Z)-But-1-ene-1,2,4-tricarboxylate + H2O (R03444__cyto), EC 4.2.1.114
   C01251_(R)-2-Hydroxybutane-1,2,4-tricarboxylate ⇌ C04002_(Z)-But-1-ene-1,2,4-tricarboxylate + C00001  (cytoplasmic)
   Genes: CPAR2_205320

6. Acetyl-CoA + 3-Methyl-2-oxobutanoic acid + H2O => alpha-Isopropylmalate + CoA (R01213__cyto), EC 2.3.3.13
   C00024_Acetyl-CoA + C00141_3-Methyl-2-oxobutanoic acid + C00001 → C00010_CoA + C02504_alpha-Isopropylmalate  (cytoplasmic)
   Genes: CPAR2_806650 or CPAR2_109620

7. Acetyl-CoA + H2O + Oxaloacetate => Citrate + CoA (R00351__cyto), EC 2.3.3.16, 2.3.3.3
   C00024_Acetyl-CoA + C00036_Oxaloacetate + C00001 → C00158_Citrate + C00010_CoA  (cytoplasmic)

8. Citrate => Isocitrate (R01324__cyto), EC 4.2.1.3
   C00158_Citrate → C00311_Isocitrate  (cytoplasmic)
   Genes: CPAR2_205700

9. NADP+ + Isocitrate <=> NADPH + CO2 + 2-Oxoglutarate + H+ (R00267__cyto), EC 1.1.1.42
   C00006_NADP+ + C00311_Isocitrate ⇌ C00005_NADPH + C00026_2-Oxoglutarate + C00080_H+ + C00011  (cytoplasmic)
   Genes: CPAR2_801250 or CPAR2_209910

10. L-Aspartate 4-semialdehyde + Orthophosphate + NADP+ => 4-Phospho-L-aspartate + NADPH + H+ (R02291__cyto), EC 1.2.1.11
   C00005_NADPH + C00080_H+ + C03082_4-Phospho-L-aspartate → C00441_L-Aspartate 4-semialdehyde + C00009_Orthophosphate + C00006_NADP+  (cytoplasmic)
   Genes: CPAR2_210860

11. (R)-2,3-Dihydroxy-3-methylbutanoate + NADP+ <=> 3-Hydroxy-3-methyl-2-oxobutanoic acid + NADPH + H+ (R04440__cyto), EC 4.2.1.103
   C04272_(R)-2,3-Dihydroxy-3-methylbutanoate + C00006_NADP+ ⇌ C00005_NADPH + C04181_3-Hydroxy-3-methyl-2-oxobutanoic acid + C00080_H+  (cytoplasmic)

12. NADPH + N-Acetyl-L-glutamate 5-phosphate + H+ => Orthophosphate + NADP+ + N-Acetyl-L-glutamate 5-semialdehyde (R03443__cyto), EC 1.2.1.38
   C00005_NADPH + C04133_N-Acetyl-L-glutamate 5-phosphate + C00080_H+ → C00009_Orthophosphate + C00006_NADP+ + C01250_N-Acetyl-L-glutamate 5-semialdehyde  (cytoplasmic)
   Genes: CPAR2_207610

13. 2-Oxoglutarate + N-Acetylornithine <=> L-Glutamate + N-Acetyl-L-glutamate 5-semialdehyde (R02283__cyto), EC 2.6.1.11
   C00437_N-Acetylornithine + C00026_2-Oxoglutarate ⇌ C00025_L-Glutamate + C01250_N-Acetyl-L-glutamate 5-semialdehyde  (cytoplasmic)
   Genes: CPAR2_403030

14. N-Acetylornithine + L-Glutamate <=> L-Ornithine + N-Acetyl-L-glutamate (R02282__cyto), EC 2.3.1.35
   C00437_N-Acetylornithine + C00025_L-Glutamate ⇌ C00624_N-Acetyl-L-glutamate + C00077_L-Ornithine  (cytoplasmic)
   Genes: CPAR2_301210

15. ATP + N-Acetyl-L-glutamate <=> ADP + N-Acetyl-L-glutamate 5-phosphate (R02649__cyto), EC 2.7.2.8
   C00002_ATP + C00624_N-Acetyl-L-glutamate ⇌ C00008_ADP + C04133_N-Acetyl-L-glutamate 5-phosphate  (cytoplasmic)
   Genes: CPAR2_207610

16. ATP + L-Aspartate <=> ADP + 4-Phospho-L-aspartate (R00480__cyto), EC 2.7.2.4
   C00049_L-Aspartate + C00002_ATP ⇌ C00008_ADP + C03082_4-Phospho-L-aspartate  (cytoplasmic)
   Genes: CPAR2_500540

17. L-Phenylalanine + 2-Oxoglutarate <=> Phenylpyruvate + L-Glutamate (R00694__cyto), EC 2.6.1.57, 2.6.1.5, 2.6.1.1, 2.6.1.9
   C00026_2-Oxoglutarate + C00079_L-Phenylalanine ⇌ C00166_Phenylpyruvate + C00025_L-Glutamate  (cytoplasmic)
   Genes: CPAR2_213450 or CPAR2_603290 or CPAR2_400400 or CPAR2_402380 or CPAR2_500520 or CPAR2_701830 or CPAR2_206490

18. L-Tyrosine + 2-Oxoglutarate <=> 3-(4-Hydroxyphenyl)pyruvate + L-Glutamate (R00734__cyto), EC 2.6.1.57, 2.6.1.5, 2.6.1.1, 2.6.1.9
   C00082_L-Tyrosine + C00026_2-Oxoglutarate ⇌ C01179_3-(4-Hydroxyphenyl)pyruvate + C00025_L-Glutamate  (cytoplasmic)
   Genes: CPAR2_206490 or CPAR2_500520 or CPAR2_213450 or CPAR2_603290 or CPAR2_701830 or CPAR2_402380 or CPAR2_400400

19. L-Valine + 2-Oxoglutarate <=> 3-Methyl-2-oxobutanoic acid + L-Glutamate (R01214__cyto), EC 2.6.1.42, 2.6.1.6
   C00183_L-Valine + C00026_2-Oxoglutarate ⇌ C00141_3-Methyl-2-oxobutanoic acid + C00025_L-Glutamate  (cytoplasmic)
   Genes: CPAR2_211080 or CPAR2_503520

20. Acetyl-CoA + L-Glutamate => CoA + N-Acetyl-L-glutamate (R00259__cyto), EC 2.3.1.1
   C00024_Acetyl-CoA + C00025_L-Glutamate → C00010_CoA + C00624_N-Acetyl-L-glutamate  (cytoplasmic)
   Genes: CPAR2_301210 or CPAR2_108010

21. L-Alanine + 2-Oxoglutarate <=> Pyruvate + L-Glutamate (R00258__cyto), EC 2.6.1.2
   C00026_2-Oxoglutarate + C00041_L-Alanine ⇌ C00022_Pyruvate + C00025_L-Glutamate  (cytoplasmic)
   Genes: CPAR2_404100

22. L-Leucine + 2-Oxoglutarate <=> 4-Methyl-2-oxopentanoate + L-Glutamate (R01090__cyto), EC 2.6.1.42, 2.6.1.67, 2.6.1.6
   C00123_L-Leucine + C00026_2-Oxoglutarate ⇌ C00233_4-Methyl-2-oxopentanoate + C00025_L-Glutamate  (cytoplasmic)
   Genes: CPAR2_211080 or CPAR2_503520

23. L-2-Aminoadipate + 2-Oxoglutarate <=> 2-Oxoadipate + L-Glutamate (R01939__cyto), EC 2.6.1.39
   C00956_L-2-Aminoadipate + C00026_2-Oxoglutarate ⇌ C00322_2-Oxoadipate + C00025_L-Glutamate  (cytoplasmic)
   Genes: CPAR2_213450

24. 2-Oxoglutarate + L-Aspartate <=> L-Glutamate + Oxaloacetate (R00355__cyto), EC 2.6.1.1
   C00049_L-Aspartate + C00026_2-Oxoglutarate ⇌ C00036_Oxaloacetate + C00025_L-Glutamate  (cytoplasmic)
   Genes: CPAR2_701830 or CPAR2_400400 or CPAR2_206490

25. Homoisocitrate + NAD+ <=> 2-Oxoadipate + CO2 + NADH + H+ (R01934__cyto), EC 1.1.1.87, 1.1.1.286
   C00003_NAD+ + C05662_Homoisocitrate ⇌ C00004_NADH + C00322_2-Oxoadipate + C00080_H+ + C00011  (cytoplasmic)
   Genes: CPAR2_802940

26. (2R,3S)-3-Isopropylmalate + NAD+ <=> (2S)-2-Isopropyl-3-oxosuccinate + NADH + H+ (R04426__cyto), EC 1.1.1.85
   C04411_(2R,3S)-3-Isopropylmalate + C00003_NAD+ ⇌ C00004_NADH + C00080_H+ + C04236_(2S)-2-Isopropyl-3-oxosuccinate  (cytoplasmic)
   Genes: CPAR2_805510

27. 2-Oxobutanoate + CO2 + NADH + H+ <=> D-erythro-3-Methylmalate + NAD+ (R00994__cyto), EC 1.1.1.85
   C00004_NADH + C00080_H+ + C00109_2-Oxobutanoate + C00011 ⇌ C00003_NAD+ + C06032_D-erythro-3-Methylmalate  (cytoplasmic)
   Genes: CPAR2_805510

28. (2R,3S)-3-Isopropylmalate + NAD+ <=> 4-Methyl-2-oxopentanoate + CO2 + NADH + H+ (R10052__cyto), EC 1.1.1.85
   C04411_(2R,3S)-3-Isopropylmalate + C00003_NAD+ ⇌ C00233_4-Methyl-2-oxopentanoate + C00004_NADH + C00080_H+ + C00011  (cytoplasmic)
   Genes: CPAR2_805510

29. Homoisocitrate + NAD+ <=> Oxaloglutarate + NADH + H+ (R04862__cyto), EC 1.1.1.87, 1.1.1.286
   C05662_Homoisocitrate + C00003_NAD+ ⇌ C05533_Oxaloglutarate + C00004_NADH + C00080_H+  (cytoplasmic)
   Genes: CPAR2_802940

30. Oxaloglutarate => 2-Oxoadipate + CO2 (R01936__cyto), EC 1.1.1.87, 1.1.1.286
   C05533_Oxaloglutarate → C00322_2-Oxoadipate + C00011  (cytoplasmic)
   Genes: CPAR2_802940

31. (2S)-2-Isopropyl-3-oxosuccinate => 4-Methyl-2-oxopentanoate + CO2 (R01652__cyto), EC 1.1.1.85
   C04236_(2S)-2-Isopropyl-3-oxosuccinate → C00233_4-Methyl-2-oxopentanoate + C00011  (cytoplasmic)
   Genes: CPAR2_805510

32. (S)-2-Acetolactate <=> 3-Hydroxy-3-methyl-2-oxobutanoic acid (R05071__cyto), EC 5.4.99.3
   C06010_(S)-2-Acetolactate ⇌ C04181_3-Hydroxy-3-methyl-2-oxobutanoic acid  (cytoplasmic)

33. Isocitrate + NADP+ <=> Oxalosuccinate + NADPH + H+ (R01899__mito), EC 1.1.1.42
   C00311_Isocitrate + C00006_NADP+ ⇌ C00005_NADPH + C00080_H+ + C05379_Oxalosuccinate  (mitochondria)
   Genes: CPAR2_801250 or CPAR2_209910

34. (R)-2,3-Dihydroxy-3-methylpentanoate + NADP+ <=> (R)-3-Hydroxy-3-methyl-2-oxopentanoate + NADPH + H+ (R05068_Mito__mito)
   C06007_(R)-2,3-Dihydroxy-3-methylpentanoate + C00006_NADP+ ⇌ C00005_NADPH + C14463_(R)-3-Hydroxy-3-methyl-2-oxopentanoate + C00080_H+  (mitochondria)

35. NADP+ + Isocitrate <=> NADPH + CO2 + 2-Oxoglutarate + H+ (R00267__mito), EC 1.1.1.42
   C00311_Isocitrate + C00006_NADP+ ⇌ C00005_NADPH + C00011 + C00080_H+ + C00026_2-Oxoglutarate  (mitochondria)
   Genes: CPAR2_801250 or CPAR2_209910

36. Pyruvate + 2-Oxobutanoate <=> (S)-2-Aceto-2-hydroxybutanoate + CO2 (R08648__mito), EC 2.2.1.6
   C00109_2-Oxobutanoate + C00022_Pyruvate ⇌ C00011 + C06006_(S)-2-Aceto-2-hydroxybutanoate  (mitochondria)
   Genes: CPAR2_406240

37. (S)-2-Aceto-2-hydroxybutanoate <=> (R)-3-Hydroxy-3-methyl-2-oxopentanoate (R05069__mito), EC 1.1.1.86
   C06006_(S)-2-Aceto-2-hydroxybutanoate ⇌ C14463_(R)-3-Hydroxy-3-methyl-2-oxopentanoate  (mitochondria)
   Genes: CPAR2_603140

38. L-Isoleucine + 2-Oxoglutarate <=> (S)-3-Methyl-2-oxopentanoic acid + L-Glutamate (R02199__mito), EC 2.6.1.42
   C00407_L-Isoleucine + C00026_2-Oxoglutarate ⇌ C00671_(S)-3-Methyl-2-oxopentanoic acid + C00025_L-Glutamate  (mitochondria)
   Genes: CPAR2_503520 or CPAR2_211080

39. L-Valine + 2-Oxoglutarate <=> 3-Methyl-2-oxobutanoic acid + L-Glutamate (R01214__mito), EC 2.6.1.42
   C00026_2-Oxoglutarate + C00183_L-Valine ⇌ C00025_L-Glutamate + C00141_3-Methyl-2-oxobutanoic acid  (mitochondria)
   Genes: CPAR2_503520 or CPAR2_211080

40. (R)-2,3-Dihydroxy-3-methylbutanoate <=> 3-Methyl-2-oxobutanoic acid + H2O (R04441__mito), EC 4.2.1.9
   C04272_(R)-2,3-Dihydroxy-3-methylbutanoate ⇌ C00001 + C00141_3-Methyl-2-oxobutanoic acid  (mitochondria)
   Genes: CPAR2_100130

41. Citrate <=> cis-Aconitate + H2O (R01325__mito), EC 4.2.1.3
   C00158_Citrate ⇌ C00001 + C00417_cis-Aconitate  (mitochondria)
   Genes: CPAR2_205700

42. Acetyl-CoA + H2O + Oxaloacetate => Citrate + CoA (R00351__mito), EC 2.3.3.1
   C00001 + C00036_Oxaloacetate + C00024_Acetyl-CoA → C00158_Citrate + C00010_CoA  (mitochondria)
   Genes: CPAR2_802010

43. Isocitrate <=> cis-Aconitate + H2O (R01900__mito), EC 2.7.1.53
   C00311_Isocitrate ⇌ C00001 + C00417_cis-Aconitate  (mitochondria)

44. Oxalosuccinate => 2-Oxoglutarate + CO2 (R00268__mito), EC 1.1.1.42
   C05379_Oxalosuccinate → C00011 + C00026_2-Oxoglutarate  (mitochondria)
   Genes: CPAR2_801250 or CPAR2_209910

45. Isocitrate + NADP+ <=> Oxalosuccinate + NADPH + H+ (R01899__pero), EC 1.1.1.42
   C00006_NADP+ + C00311_Isocitrate ⇌ C00005_NADPH + C05379_Oxalosuccinate + C00080_H+  (peroxisome)
   Genes: CPAR2_209910 or CPAR2_801250

46. NADP+ + Isocitrate <=> NADPH + CO2 + 2-Oxoglutarate + H+ (R00267__pero), EC 1.1.1.42
   C00006_NADP+ + C00311_Isocitrate ⇌ C00026_2-Oxoglutarate + C00011 + C00005_NADPH + C00080_H+  (peroxisome)
   Genes: CPAR2_801250 or CPAR2_209910

47. Oxalosuccinate => 2-Oxoglutarate + CO2 (R00268__pero), EC 1.1.1.42
   C05379_Oxalosuccinate → C00026_2-Oxoglutarate + C00011  (peroxisome)
   Genes: CPAR2_209910 or CPAR2_801250

48. Isocitrate + NAD+ => 2-Oxoglutarate + CO2 + NADH + H+ (R00709__mito), EC 1.1.1.286, 1.1.1.41
   C00003_NAD+ + C00311_Isocitrate → C00011 + C00080_H+ + C00026_2-Oxoglutarate + C00004_NADH  (mitochondria)
   Genes: CPAR2_803630

49. 2 Pyruvate => (S)-2-Acetolactate + CO2 (R00226__mito), EC 2.2.1.6
   2 C00022_Pyruvate → C00011 + C06010_(S)-2-Acetolactate  (mitochondria)
   Genes: CPAR2_406240

50. (R)-2,3-Dihydroxy-3-methylpentanoate => (S)-3-Methyl-2-oxopentanoic acid + H2O (R05070__mito), EC 4.2.1.9
   C06007_(R)-2,3-Dihydroxy-3-methylpentanoate → C00671_(S)-3-Methyl-2-oxopentanoic acid + C00001  (mitochondria)
   Genes: CPAR2_100130

Genes: CPAR2_500690, CPAR2_403030, CPAR2_805510, CPAR2_800360, CPAR2_801250, CPAR2_209910, CPAR2_205700, CPAR2_603140, CPAR2_503520, CPAR2_211080, CPAR2_803630, CPAR2_301210, CPAR2_406240, CPAR2_100130, CPAR2_802940, CPAR2_210860, CPAR2_213450, CPAR2_603290, CPAR2_400400, CPAR2_402380, CPAR2_500520, CPAR2_701830, CPAR2_206490, CPAR2_207610, CPAR2_108010, CPAR2_404100, CPAR2_806650, CPAR2_109620, CPAR2_205320, CPAR2_500540, CPAR2_802010